One subsystem of AGORA 1.03 Bacteroides timonensis AP1, a genome-scale metabolic model of Bacteroides timonensis AP1: 3 reactions and 5 genes.

reaction | equation | compartment | EC | gene rule | PMID
Superoxide Dismutase | 2 H+ + 2 superoxide => Hydrogen peroxide + O2 | cytosol | 1.15.1.1 | g.207957.CDS.3956 | -
hydrogen peroxide reductase (thioredoxin) | Hydrogen peroxide + Reduced thioredoxin => 2 H2O + Oxidized thioredoxin | cytosol | 1.11.1.15, 1.11.1.16 | g.207957.CDS.1404 or g.207957.CDS.3998 or g.207957.CDS.1272 | -
Hydrogen-Peroxide:Hydrogen-Peroxide Oxidoreductase Ec:1.11.1.6 | 2 Hydrogen peroxide => 2 H2O + O2 | cytosol | - | g.207957.CDS.3053 or g.207957.CDS.3053 | -

Genes: g.207957.CDS.3956, g.207957.CDS.1404, g.207957.CDS.3998, g.207957.CDS.1272, g.207957.CDS.3053

Subsystem: ROS detoxification